output (mishakula-group/BioEMMA_article): L-leucine degradation I
Organism: an organism or community that the file does not name
11 reactions and 7 genes.

1. L-Leucine:2-oxoglutarate aminotransferase (rxn00806_c0), EC 2.6.1.6, 2.6.1.42
   2-Oxoglutarate + L-Leucine <=> L-Glutamate + 4MOP  (cytosol)
   Genes: BJKHBEAE_00475 or BJKHBEAE_01739 or BJKHBEAE_03046

2. L-Valine:2-oxoglutarate aminotransferase (rxn00903_c0), EC 2.6.1.6, 2.6.1.42
   2-Oxoglutarate + L-Valine <=> L-Glutamate + 3-Methyl-2-oxobutanoate  (cytosol)
   Genes: BJKHBEAE_00475 or BJKHBEAE_01739 or BJKHBEAE_03046

3. L-Isoleucine:2-oxoglutarate aminotransferase (rxn01575_c0), EC 2.6.1.6, 2.6.1.42
   2-Oxoglutarate + L-Isoleucine <=> L-Glutamate + 3MOP  (cytosol)
   Genes: BJKHBEAE_00475 or BJKHBEAE_01739 or BJKHBEAE_03046

4. (S)-3-methyl-2-oxopentanoate:NAD+ 2-oxidoreductase (CoA-methylbutanoylating) (rxn02269_c0), EC 1.2.1.25
   NAD + CoA + 3MOP => CO2 + NADH + 2-Methylbutyryl-CoA  (cytosol)
   Genes: BJKHBEAE_03640

5. 3-methyl-2-oxobutanoate:NAD+ oxidoreductase (CoA-mehtylpropanoylating) (rxn00899_c0), EC 1.2.1.25
   NAD + CoA + 3-Methyl-2-oxobutanoate => CO2 + NADH + Isobutyryl-CoA  (cytosol)
   Genes: BJKHBEAE_03640

6. 4-methyl-2-oxopentanoate:NAD+ oxidoreductase (CoA-mehtylpropanoylating) (rxn01207_c0), EC 1.2.1.25
   NAD + CoA + 4MOP => CO2 + NADH + Isovaleryl-CoA  (cytosol)
   Genes: BJKHBEAE_03640

7. 3-Methylbutanoyl-CoA:(acceptor) 2,3-oxidoreductase (rxn02866_c0), EC 1.3.8.7
   H+ + FAD + Isovaleryl-CoA => FADH2 + Dimethylacryloyl-CoA  (cytosol)
   Genes: BJKHBEAE_00294 or BJKHBEAE_02847

8. 3-Methylcrotonoyl-CoA:carbon-dioxide ligase (ADP-forming) (rxn02889_c0), EC 6.4.1.4
   ATP + H2CO3 + Dimethylacryloyl-CoA => Phosphate + H+ + ADP + 3-Methylglutaconyl-CoA  (cytosol)
   Genes: BJKHBEAE_03460

9. (S)-3-Hydroxy-3-methylglutaryl-CoA hydro-lyase (trans-3-methylglutaconyl-CoA-forming) (rxn01504_c0), EC 4.2.1.18
   HMG-CoA <=> H2O + 3-Methylglutaconyl-CoA  (cytosol)

10. (S)-3-hydroxy-3-methylglutaryl-CoA acetoacetate-lyase (acetyl-CoA-forming) (rxn00991_c0), EC 4.1.3.4
   HMG-CoA => Acetyl-CoA + Acetoacetate  (cytosol)

11. 3-hydroxy-3-(4-methylpent-3-en-1-yl)glutaryl-CoA acetate-lyase (7-methyl-3-oxooct-6-enoyl-CoA-forming) (rxn07879_c0), EC 4.1.3.4
   3-Hydroxy-3-(4-methylpent-3-en-1-yl)glutaryl-CoA <=> Acetate + 7-Methyl-3-oxo-6-octenoyl-CoA  (cytosol)